# Metabolic pathways - Nonlabens dokdonensis (part 3 of 6)
KEGG pathway ndo01100
Organism: Nonlabens dokdonensis (Prokaryotes > Bacteria > Bacteroidota > Nonlabens)
Derived from the reference map by orthology, which does not show that the pathway is active here.

[Tetrahydrofolate biosynthesis, GTP => THF (module M00126, partly present)]
Step 4: 2,5-Diamino-6-(5'-triphosphoryl-3',4'-trihydroxy-2'-oxopentyl)-amino-4-oxopyrimidine <=> 7,8-Dihydroneopterin 3'-triphosphate. 7,8-Dihydroneopterin 3'-triphosphate + H2O <=> 2,5-Diamino-6-(5'-triphosphoryl-3',4'-trihydroxy-2'-oxopentyl)-amino-4-oxopyrimidine (R04639, EC 3.5.4.16). Catalysed by GTP cyclohydrolase IA: DDD_2103, folE.
Step 5: 7,8-Dihydroneopterin 3'-triphosphate <=> Dihydroneopterin phosphate. Reaction R04638. No gene is listed for this step.
Step 6: Dihydroneopterin phosphate <=> 7,8-Dihydroneopterin. Reaction R04621. No gene is listed for this step.
Step 7: 7,8-Dihydroneopterin <=> 6-(Hydroxymethyl)-7,8-dihydropterin. 7,8-Dihydroneopterin <=> Glycolaldehyde + 6-(Hydroxymethyl)-7,8-dihydropterin (R03504, EC 4.1.2.25). Catalysed by 7,8-dihydroneopterin aldolase/epimerase/oxygenase: folB (DDD_1412).
Step 8: 6-(Hydroxymethyl)-7,8-dihydropterin <=> 6-Hydroxymethyl-7,8-dihydropterin diphosphate. Reaction R03503. No gene is listed for this step.
Step 9: From the product of step 7: 6-(Hydroxymethyl)-7,8-dihydropterin <=> Dihydropteroate. 6-(Hydroxymethyl)-7,8-dihydropterin + 4-Aminobenzoate <=> Dihydropteroate + H2O (R03066, EC 2.5.1.15). Catalysed by dihydropteroate synthase: folP (DDD_0458).
Step 10: From the product of step 8: 6-Hydroxymethyl-7,8-dihydropterin diphosphate <=> Dihydropteroate. 6-Hydroxymethyl-7,8-dihydropterin diphosphate + 4-Aminobenzoate <=> Diphosphate + Dihydropteroate (R03067, EC 2.5.1.15). Catalysed by dihydropteroate synthase: folP.
Step 11: Dihydropteroate <=> Dihydrofolate. ATP + Dihydropteroate + L-Glutamate <=> ADP + Orthophosphate + Dihydrofolate (R02237, EC 6.3.2.12, 6.3.2.17). Catalysed by dihydrofolate synthase / folylpolyglutamate synthase: DDD_1932.
Step 12: Dihydrofolate <=> Tetrahydrofolate. Tetrahydrofolate + NAD+ <=> Dihydrofolate + NADH + H+ (R00936, EC 1.5.1.3). Catalysed by dihydrofolate reductase: dfrA (DDD_1723). Alternatively: Tetrahydrofolate + NADP+ <=> Dihydrofolate + NADPH + H+ (R00939, EC 1.5.1.3). Catalysed by dihydrofolate reductase: dfrA.

[KDO2-lipid A biosynthesis, Raetz pathway, LpxL-LpxM type (module M00060, partly present)]
Step 1: UDP-N-acetyl-alpha-D-glucosamine <=> UDP-3-O-(3-hydroxytetradecanoyl)-N-acetylglucosamine. (3R)-3-Hydroxytetradecanoyl-[acyl-carrier protein] + UDP-N-acetyl-alpha-D-glucosamine <=> Acyl-carrier protein + UDP-3-O-(3-hydroxytetradecanoyl)-N-acetylglucosamine (R04567, EC 2.3.1.129). Catalysed by UDP-N-acetylglucosamine acyltransferase: lpxA (DDD_2880).
Step 2: UDP-3-O-(3-hydroxytetradecanoyl)-N-acetylglucosamine <=> UDP-3-O-(3-hydroxytetradecanoyl)-D-glucosamine. UDP-3-O-(3-hydroxytetradecanoyl)-N-acetylglucosamine + H2O <=> UDP-3-O-(3-hydroxytetradecanoyl)-D-glucosamine + Acetate (R04587, EC 3.5.1.108). Catalysed by UDP-3-O-[3-hydroxymyristoyl] N-acetylglucosamine deacetylase / 3-hydroxyacyl-[acyl-carrier-protein] dehydratase: DDD_2879.
Step 3: UDP-3-O-(3-hydroxytetradecanoyl)-D-glucosamine <=> UDP-2,3-bis(3-hydroxytetradecanoyl)glucosamine. UDP-3-O-(3-hydroxytetradecanoyl)-D-glucosamine + (3R)-3-Hydroxytetradecanoyl-[acyl-carrier protein] <=> UDP-2,3-bis(3-hydroxytetradecanoyl)glucosamine + Acyl-carrier protein (R04550, EC 2.3.1.191). Catalysed by UDP-3-O-[3-hydroxymyristoyl] glucosamine N-acyltransferase: lpxD (DDD_2878), DDD_2882, DDD_3220.
Step 4: UDP-2,3-bis(3-hydroxytetradecanoyl)glucosamine <=> Lipid X. UDP-2,3-bis(3-hydroxytetradecanoyl)glucosamine + H2O <=> UMP + Lipid X (R04549, EC 3.6.1.54). Catalysed by UDP-2,3-diacylglucosamine hydrolase: lpxH (DDD_1644).
Step 5: UDP-2,3-bis(3-hydroxytetradecanoyl)glucosamine + Lipid X <=> Lipid A disaccharide. UDP-2,3-bis(3-hydroxytetradecanoyl)glucosamine + Lipid X <=> UDP + Lipid A disaccharide (R04606, EC 2.4.1.182). Catalysed by lipid-A-disaccharide synthase: lpxB (DDD_2034).
Step 6: Lipid A disaccharide <=> 2,3,2'3'-Tetrakis(3-hydroxytetradecanoyl)-D-glucosaminyl-1,6-beta-D-glucosamine 1,4'-bisphosphate. ATP + Lipid A disaccharide <=> ADP + 2,3,2'3'-Tetrakis(3-hydroxytetradecanoyl)-D-glucosaminyl-1,6-beta-D-glucosamine 1,4'-bisphosphate (R04657, EC 2.7.1.130). Catalysed by tetraacyldisaccharide 4'-kinase: DDD_0587.
Step 7: 2,3,2'3'-Tetrakis(3-hydroxytetradecanoyl)-D-glucosaminyl-1,6-beta-D-glucosamine 1,4'-bisphosphate <=> 3-Deoxy-D-manno-octulosonyl-lipid IV(A). 2,3,2'3'-Tetrakis(3-hydroxytetradecanoyl)-D-glucosaminyl-1,6-beta-D-glucosamine 1,4'-bisphosphate + CMP-3-deoxy-D-manno-octulosonate <=> 3-Deoxy-D-manno-octulosonyl-lipid IV(A) + CMP (R04658, EC 2.4.99.12). Catalysed by 3-deoxy-D-manno-octulosonic-acid transferase: kdtA (DDD_1171).
Step 8: 3-Deoxy-D-manno-octulosonyl-lipid IV(A) <=> KDO2-lipid IVA. 3-Deoxy-D-manno-octulosonyl-lipid IV(A) + CMP-3-deoxy-D-manno-octulosonate <=> KDO2-lipid IVA + CMP (R05074, EC 2.4.99.13). Catalysed by 3-deoxy-D-manno-octulosonic-acid transferase: kdtA.
Step 9: KDO2-lipid IVA <=> Lauroyl-KDO2-lipid IV(A). Dodecanoyl-[acyl-carrier protein] + KDO2-lipid IVA <=> Lauroyl-KDO2-lipid IV(A) + Acyl-carrier protein (R05146, EC 2.3.1.241). Catalysed by Kdo2-lipid IVA lauroyltransferase/acyltransferase: DDD_3008.
Step 10: Lauroyl-KDO2-lipid IV(A) <=> KDO2-lipid A. Reaction R05075. No gene is listed for this step.

[Glycolysis (Embden-Meyerhof pathway), glucose => pyruvate (module M00001, partly present)]
Step 1: alpha-D-Glucose <=> alpha-D-Glucose 6-phosphate. Reaction R01786 or R02189 or R09085. No gene is listed for this step.
Step 2: alpha-D-Glucose 6-phosphate <=> D-Fructose 6-phosphate (R13199, EC 5.3.1.9). Catalysed by glucose-6-phosphate isomerase: pgi (DDD_0910).
Step 3: D-Fructose 6-phosphate <=> D-Fructose 1,6-bisphosphate. ATP + D-Fructose 6-phosphate <=> ADP + D-Fructose 1,6-bisphosphate (R00756, EC 2.7.1.11). Catalysed by 6-phosphofructokinase 1: DDD_3413.
Step 4: D-Fructose 1,6-bisphosphate <=> Glycerone phosphate + D-Glyceraldehyde 3-phosphate. Reaction R01068 (fbaA), as in step 7 of module M00003.
Step 5: Glycerone phosphate <=> D-Glyceraldehyde 3-phosphate. Reaction R01015 (tpiA), as in step 6 of module M00003.
Step 6: D-Glyceraldehyde 3-phosphate <=> 3-Phospho-D-glyceroyl phosphate. Reaction R01061 (DDD_0585, gap, gapA), as in step 5 of module M00003.
Step 7: 3-Phospho-D-glyceroyl phosphate <=> 3-Phospho-D-glycerate. Reaction R01512 (pgk), as in step 4 of module M00003.
Step 8: 3-Phospho-D-glycerate <=> 2-Phospho-D-glycerate. Reaction R01518 (DDD_3316, DDD_2044), as in step 3 of module M00003.
Step 9: 2-Phospho-D-glycerate <=> Phosphoenolpyruvate. Reaction R00658 (eno), as in step 2 of module M00003.
Step 10: Phosphoenolpyruvate <=> Pyruvate. ATP + Pyruvate <=> ADP + Phosphoenolpyruvate (R00200, EC 2.7.1.40). Catalysed by pyruvate kinase: pyk (DDD_1276).

[Lysine biosynthesis, succinyl-DAP pathway, aspartate => lysine (module M00016, partly present)]
Step 1: L-Aspartate <=> 4-Phospho-L-aspartate. Reaction R00480 (DDD_1800, DDD_3258, DDD_3291), as in step 1 of module M00527.
Step 2: 4-Phospho-L-aspartate <=> L-Aspartate 4-semialdehyde. Reaction R02291 (DDD_1330), as in step 2 of module M00527.
Step 3: L-Aspartate 4-semialdehyde <=> (2S,4S)-4-Hydroxy-2,3,4,5-tetrahydrodipicolinate. Reaction R10147 (dapA), as in step 3 of module M00527.
Step 4: (2S,4S)-4-Hydroxy-2,3,4,5-tetrahydrodipicolinate <=> 2,3,4,5-Tetrahydrodipicolinate. Reaction R04198 (dapB), as in step 4 of module M00527. Alternatively: Reaction R04199 (dapB), as in step 4 of module M00527.
Step 5: 2,3,4,5-Tetrahydrodipicolinate <=> N-Succinyl-2-L-amino-6-oxoheptanedioate. Succinyl-CoA + 2,3,4,5-Tetrahydrodipicolinate + H2O <=> CoA + N-Succinyl-2-L-amino-6-oxoheptanedioate (R04365, EC 2.3.1.117). Catalysed by 2,3,4,5-tetrahydropyridine-2,6-dicarboxylate N-succinyltransferase: dapD (DDD_0381).
Step 6: N-Succinyl-2-L-amino-6-oxoheptanedioate <=> N-Succinyl-LL-2,6-diaminoheptanedioate. N-Succinyl-LL-2,6-diaminoheptanedioate + 2-Oxoglutarate <=> N-Succinyl-2-L-amino-6-oxoheptanedioate + L-Glutamate (R04475, EC 2.6.1.17). Catalysed by acetylornithine/N-succinyldiaminopimelate aminotransferase: argD (DDD_3526).
Step 7: N-Succinyl-LL-2,6-diaminoheptanedioate <=> LL-2,6-Diaminoheptanedioate. Reaction R02734. No gene is listed for this step.
Step 8: LL-2,6-Diaminoheptanedioate <=> meso-2,6-Diaminoheptanedioate. Reaction R02735 (dapF), as in step 6 of module M00527.
Step 9: meso-2,6-Diaminoheptanedioate <=> L-Lysine. Reaction R00451 (lysA), as in step 7 of module M00527.

[Reductive citrate cycle (Arnon-Buchanan cycle) (module M00173, partly present)]
Step 1: Acetyl-CoA <=> Pyruvate. Reaction R01196 or R10866. No gene is listed for this step.
Step 2: Pyruvate <=> Phosphoenolpyruvate. ATP + Pyruvate + H2O <=> AMP + Phosphoenolpyruvate + Orthophosphate (R00199, EC 2.7.9.2). Catalysed by pyruvate, water dikinase: ppsA-1 (DDD_1503).
Step 3: Phosphoenolpyruvate <=> Oxaloacetate. Orthophosphate + Oxaloacetate <=> H2O + Phosphoenolpyruvate + CO2 (R00345, EC 4.1.1.31). Catalysed by phosphoenolpyruvate carboxylase: ppc (DDD_3148).
Step 4: Oxaloacetate <=> (S)-Malate. Reaction R00342 (mdh), as in step 10 of module M00009.
Step 5: (S)-Malate <=> Fumarate. Reaction R01082 (fumC), as in step 9 of module M00009.
Step 6: Fumarate <=> Succinate. Reaction R02164 (sdhA, sdhB, sdhC), as in step 8 of module M00009.
Step 7: Succinate <=> Succinyl-CoA. Reaction R00405 (sucD, sucC), as in step 7 of module M00009.
Step 8: Succinyl-CoA <=> 2-Oxoglutarate. Reaction R01197. No gene is listed for this step.
Step 9: 2-Oxoglutarate <=> Isocitrate. Reaction R00267 (DDD_0127, leuB-2), as in step 3 of module M00009.
Step 10: Isocitrate <=> cis-Aconitate. Reaction R01900 (DDD_2383), as in step 2 of module M00009.
Step 11: cis-Aconitate <=> Citrate. Reaction R01325 (DDD_2383), as in step 2 of module M00009.
Step 12: Citrate <=> (3S)-Citryl-CoA. Reaction R01322. No gene is listed for this step.
Step 13: (3S)-Citryl-CoA <=> Oxaloacetate + Acetyl-CoA. Reaction R00354. No gene is listed for this step.

[Riboflavin biosynthesis, plants and bacteria, GTP => riboflavin/FMN/FAD (module M00125, partly present)]
Step 1: GTP <=> 2,5-Diamino-6-(5-phospho-D-ribosylamino)pyrimidin-4(3H)-one. GTP + 4 H2O <=> Formate + 2,5-Diamino-6-(5-phospho-D-ribosylamino)pyrimidin-4(3H)-one + 2 Orthophosphate (R00425, EC 3.5.4.25). Catalysed by 3,4-dihydroxy 2-butanone 4-phosphate synthase / GTP cyclohydrolase II: ribA (DDD_3521).
Step 2: 2,5-Diamino-6-(5-phospho-D-ribosylamino)pyrimidin-4(3H)-one <=> 5-Amino-6-(5'-phosphoribosylamino)uracil. 2,5-Diamino-6-(5-phospho-D-ribosylamino)pyrimidin-4(3H)-one + H2O <=> 5-Amino-6-(5'-phosphoribosylamino)uracil + Ammonia (R03459, EC 3.5.4.26). Catalysed by diaminohydroxyphosphoribosylaminopyrimidine deaminase / 5-amino-6-(5-phosphoribosylamino)uracil reductase: ribD (DDD_3614).
Step 3: 5-Amino-6-(5'-phosphoribosylamino)uracil <=> 5-Amino-6-(5'-phospho-D-ribitylamino)uracil. 5-Amino-6-(5'-phospho-D-ribitylamino)uracil + NADP+ <=> 5-Amino-6-(5'-phosphoribosylamino)uracil + NADPH + H+ (R03458, EC 1.1.1.193). Catalysed by diaminohydroxyphosphoribosylaminopyrimidine deaminase / 5-amino-6-(5-phosphoribosylamino)uracil reductase: ribD.
Step 4: 5-Amino-6-(5'-phospho-D-ribitylamino)uracil <=> 5-Amino-6-(1-D-ribitylamino)uracil. Reaction R07280. No gene is listed for this step.
Step 5: New starting compound: D-Ribulose 5-phosphate <=> L-3,4-Dihydroxybutan-2-one 4-phosphate. D-Ribulose 5-phosphate <=> L-3,4-Dihydroxybutan-2-one 4-phosphate + Formate (R07281, EC 4.1.99.12). Catalysed by 3,4-dihydroxy 2-butanone 4-phosphate synthase / GTP cyclohydrolase II: ribA.
Step 6: 5-Amino-6-(1-D-ribitylamino)uracil + L-3,4-Dihydroxybutan-2-one 4-phosphate <=> 6,7-Dimethyl-8-(D-ribityl)lumazine. 5-Amino-6-(1-D-ribitylamino)uracil + L-3,4-Dihydroxybutan-2-one 4-phosphate <=> 6,7-Dimethyl-8-(D-ribityl)lumazine + 2 H2O + Orthophosphate (R04457, EC 2.5.1.78). Catalysed by 6,7-dimethyl-8-ribityllumazine synthase: ribH (DDD_2443).
Step 7: 6,7-Dimethyl-8-(D-ribityl)lumazine <=> Riboflavin. 2 6,7-Dimethyl-8-(D-ribityl)lumazine <=> Riboflavin + 5-Amino-6-(1-D-ribitylamino)uracil (R00066, EC 2.5.1.9). Catalysed by riboflavin synthase: ribE (DDD_1231).
Step 8: Riboflavin <=> FMN. ATP + Riboflavin <=> ADP + FMN (R00549, EC 2.7.1.26). Catalysed by riboflavin kinase / FMN adenylyltransferase: ribF (DDD_0998).
Step 9: FMN <=> FAD. ATP + FMN <=> Diphosphate + FAD (R00161, EC 2.7.7.2). Catalysed by riboflavin kinase / FMN adenylyltransferase: ribF.

[Menaquinone biosynthesis, chorismate (+ polyprenyl-PP) => menaquinol (module M00116, partly present)]
Step 1: Chorismate <=> Isochorismate (R01717, EC 5.4.4.2). Catalysed by isochorismate synthase: DDD_3389.
Step 2: Isochorismate <=> 2-Succinyl-5-enolpyruvyl-6-hydroxy-3-cyclohexene-1-carboxylate. Isochorismate + 2-Oxoglutarate <=> 2-Succinyl-5-enolpyruvyl-6-hydroxy-3-cyclohexene-1-carboxylate + CO2 (R08165, EC 2.2.1.9). Catalysed by 2-succinyl-5-enolpyruvyl-6-hydroxy-3-cyclohexene-1-carboxylate synthase: menD (DDD_3388).
Step 3: 2-Succinyl-5-enolpyruvyl-6-hydroxy-3-cyclohexene-1-carboxylate <=> (1R,6R)-6-Hydroxy-2-succinylcyclohexa-2,4-diene-1-carboxylate. Reaction R08166. No gene is listed for this step.
Step 4: (1R,6R)-6-Hydroxy-2-succinylcyclohexa-2,4-diene-1-carboxylate <=> 2-Succinylbenzoate. 2-Succinylbenzoate + H2O <=> (1R,6R)-6-Hydroxy-2-succinylcyclohexa-2,4-diene-1-carboxylate (R04031, EC 4.2.1.113). Catalysed by o-succinylbenzoate synthase: DDD_0005.
Step 5: 2-Succinylbenzoate <=> 2-Succinylbenzoyl-CoA. ATP + 2-Succinylbenzoate + CoA <=> AMP + Diphosphate + 2-Succinylbenzoyl-CoA (R04030, EC 6.2.1.26). Catalysed by o-succinylbenzoate---CoA ligase: menE (DDD_0003).
Step 6: 2-Succinylbenzoyl-CoA <=> 1,4-Dihydroxy-2-naphthoyl-CoA. 2-Succinylbenzoyl-CoA <=> 1,4-Dihydroxy-2-naphthoyl-CoA + H2O (R07263, EC 4.1.3.36). Catalysed by naphthoate synthase: DDD_3466.
Step 7: 1,4-Dihydroxy-2-naphthoyl-CoA <=> 1,4-Dihydroxy-2-naphthoate. 1,4-Dihydroxy-2-naphthoyl-CoA + H2O <=> 1,4-Dihydroxy-2-naphthoate + CoA (R07262, EC 3.1.2.28). Catalysed by 1,4-dihydroxy-2-naphthoyl-CoA hydrolase: DDD_3390.
Step 8: 1,4-Dihydroxy-2-naphthoate + all-trans-Polyprenyl diphosphate <=> Demethylmenaquinol. all-trans-Polyprenyl diphosphate + 1,4-Dihydroxy-2-naphthoate <=> Demethylmenaquinol + Diphosphate + CO2 (R10757, EC 2.5.1.74). Catalysed by 1,4-dihydroxy-2-naphthoate polyprenyltransferase: DDD_3511.
Step 9: Demethylmenaquinol <=> Menaquinol. Demethylmenaquinol + S-Adenosyl-L-methionine <=> Menaquinol + S-Adenosyl-L-homocysteine (R09736, EC 2.1.1.163). Catalysed by demethylmenaquinone methyltransferase / 2-methoxy-6-polyprenyl-1,4-benzoquinol methylase: ubiE (DDD_1850).

[Pimeloyl-ACP biosynthesis, BioC-BioH pathway, malonyl-ACP => pimeloyl-ACP (module M00572, partly present)]
Step 1: Malonyl-[acyl-carrier protein] <=> Malonyl-[acp] methyl ester. Reaction R09543. No gene is listed for this step.
Step 2: Malonyl-[acp] methyl ester <=> 3-Ketoglutaryl-[acp] methyl ester. Malonyl-[acp] methyl ester + Malonyl-[acyl-carrier protein] <=> 3-Ketoglutaryl-[acp] methyl ester + CO2 + Acyl-carrier protein (R10115, EC 2.3.1.179, 2.3.1.41). Catalysed by 3-oxoacyl-[acyl-carrier-protein] synthase I: DDD_3150; 3-oxoacyl-[acyl-carrier-protein] synthase II: DDD_1197, fabF.
Step 3: 3-Ketoglutaryl-[acp] methyl ester <=> 3-Hydroxyglutaryl-[acp] methyl ester. 3-Ketoglutaryl-[acp] methyl ester + NADPH + H+ <=> 3-Hydroxyglutaryl-[acp] methyl ester + NADP+ (R10116, EC 1.1.1.100). Catalysed by 3-oxoacyl-[acyl-carrier protein] reductase: DDD_2056, DDD_2710, fabG.
Step 4: 3-Hydroxyglutaryl-[acp] methyl ester <=> Enoylglutaryl-[acp] methyl ester. 3-Hydroxyglutaryl-[acp] methyl ester <=> Enoylglutaryl-[acp] methyl ester + H2O (R10117, EC 4.2.1.59). Catalysed by 3-hydroxyacyl-[acyl-carrier-protein] dehydratase: fabZ.
Step 5: Enoylglutaryl-[acp] methyl ester <=> Glutaryl-[acp] methyl ester. Enoylglutaryl-[acp] methyl ester + NADPH + H+ <=> Glutaryl-[acp] methyl ester + NADP+ (R10118, EC 1.3.1.10). Catalysed by enoyl-[acyl-carrier protein] reductase I: fabI.
Step 6: Glutaryl-[acp] methyl ester <=> 3-Ketopimeloyl-[acp] methyl ester. Glutaryl-[acp] methyl ester + Malonyl-[acyl-carrier protein] <=> 3-Ketopimeloyl-[acp] methyl ester + CO2 + Acyl-carrier protein (R10119, EC 2.3.1.179, 2.3.1.41). Catalysed by 3-oxoacyl-[acyl-carrier-protein] synthase I: DDD_3150; 3-oxoacyl-[acyl-carrier-protein] synthase II: DDD_1197, fabF.
Step 7: 3-Ketopimeloyl-[acp] methyl ester <=> 3-Hydroxypimeloyl-[acp] methyl ester. 3-Ketopimeloyl-[acp] methyl ester + NADPH + H+ <=> 3-Hydroxypimeloyl-[acp] methyl ester + NADP+ (R10120, EC 1.1.1.100). Catalysed by 3-oxoacyl-[acyl-carrier protein] reductase: DDD_2056, DDD_2710, fabG.
Step 8: 3-Hydroxypimeloyl-[acp] methyl ester <=> Enoylpimeloyl-[acp] methyl ester. 3-Hydroxypimeloyl-[acp] methyl ester <=> Enoylpimeloyl-[acp] methyl ester + H2O (R10121, EC 4.2.1.59). Catalysed by 3-hydroxyacyl-[acyl-carrier-protein] dehydratase: fabZ.
Step 9: Enoylpimeloyl-[acp] methyl ester <=> Pimeloyl-[acyl-carrier protein] methyl ester. Enoylpimeloyl-[acp] methyl ester + NADPH + H+ <=> Pimeloyl-[acyl-carrier protein] methyl ester + NADP+ (R10122, EC 1.3.1.10). Catalysed by enoyl-[acyl-carrier protein] reductase I: fabI.
Step 10: Pimeloyl-[acyl-carrier protein] methyl ester <=> Pimeloyl-[acyl-carrier protein]. Reaction R09725. No gene is listed for this step.

[Methionine biosynthesis, aspartate => homoserine => methionine (module M00017, partly present)]
Step 1: L-Aspartate <=> 4-Phospho-L-aspartate. Reaction R00480 (DDD_1800, DDD_3258, DDD_3291), as in step 1 of module M00527.
Step 2: 4-Phospho-L-aspartate <=> L-Aspartate 4-semialdehyde. Reaction R02291 (DDD_1330), as in step 2 of module M00527.
Step 3: L-Aspartate 4-semialdehyde <=> L-Homoserine. Reaction R01773 (DDD_3291), as in step 3 of module M00018. Alternatively: Reaction R01775 (DDD_3291), as in step 3 of module M00018.
Step 4: L-Homoserine <=> O-Succinyl-L-homoserine. Reaction R01777. No gene is listed for this step.
Step 5: O-Succinyl-L-homoserine <=> L-Cystathionine. Reaction R03260. No gene is listed for this step.
Step 6: From the product of step 3: L-Homoserine <=> O-Phospho-L-homoserine. Reaction R01771 (DDD_3292), as in step 4 of module M00018.
Step 7: O-Phospho-L-homoserine <=> L-Cystathionine. Reaction R13363. No gene is listed for this step.
Step 8: L-Cystathionine <=> L-Homocysteine. L-Cystathionine + H2O <=> L-Homocysteine + Ammonia + Pyruvate (R01286, EC 4.4.1.13). Catalysed by cysteine-S-conjugate beta-lyase: DDD_0134, metC (DDD_1129).
Step 9: L-Homocysteine <=> L-Methionine. 5-Methyltetrahydrofolate + L-Homocysteine <=> Tetrahydrofolate + L-Methionine (R00946, EC 2.1.1.13). Catalysed by 5-methyltetrahydrofolate--homocysteine methyltransferase: DDD_1817, DDD_1818.

[Phenylacetate degradation, phenylaxetate => acetyl-CoA/succinyl-CoA (module M00878, partly present)]
Step 1: Phenylacetic acid <=> Phenylacetyl-CoA. Reaction R02539. No gene is listed for this step.
Step 2: Phenylacetyl-CoA <=> 2-(1,2-Epoxy-1,2-dihydrophenyl)acetyl-CoA. Phenylacetyl-CoA + Oxygen + NADPH + H+ <=> 2-(1,2-Epoxy-1,2-dihydrophenyl)acetyl-CoA + H2O + NADP+ (R09838, EC 1.14.13.149). Catalysed by ring-1,2-phenylacetyl-CoA epoxidase subunit PaaA: paaA (DDD_2171); ring-1,2-phenylacetyl-CoA epoxidase subunit PaaB: paaB (DDD_2172); ring-1,2-phenylacetyl-CoA epoxidase subunit PaaC: paaC (DDD_2174); ring-1,2-phenylacetyl-CoA epoxidase subunit PaaD: paaJ (DDD_2176); ring-1,2-phenylacetyl-CoA epoxidase subunit PaaE: DDD_1359, paaE (DDD_2169).
Step 3: 2-(1,2-Epoxy-1,2-dihydrophenyl)acetyl-CoA <=> 2-Oxepin-2(3H)-ylideneacetyl-CoA (R09837, EC 5.3.3.18). Catalysed by 2-(1,2-epoxy-1,2-dihydrophenyl)acetyl-CoA isomerase: DDD_2180.
Step 4: 2-Oxepin-2(3H)-ylideneacetyl-CoA <=> 3-Oxo-5,6-dehydrosuberyl-CoA semialdehyde. 2-Oxepin-2(3H)-ylideneacetyl-CoA + H2O <=> 3-Oxo-5,6-dehydrosuberyl-CoA semialdehyde (R09836, EC 3.3.2.12). Catalysed by oxepin-CoA hydrolase / 3-oxo-5,6-dehydrosuberyl-CoA semialdehyde dehydrogenase: paaN (DDD_2191).
Step 5: 3-Oxo-5,6-dehydrosuberyl-CoA semialdehyde <=> 3-Oxo-5,6-dehydrosuberyl-CoA. 3-Oxo-5,6-dehydrosuberyl-CoA semialdehyde + NADP+ + H2O <=> 3-Oxo-5,6-dehydrosuberyl-CoA + NADPH + H+ (R09820, EC 1.2.1.91). Catalysed by oxepin-CoA hydrolase / 3-oxo-5,6-dehydrosuberyl-CoA semialdehyde dehydrogenase: paaN.
Step 6: 3-Oxo-5,6-dehydrosuberyl-CoA <=> 5-Carboxy-2-pentenoyl-CoA. 3-Oxo-5,6-dehydrosuberyl-CoA + CoA <=> 5-Carboxy-2-pentenoyl-CoA + Acetyl-CoA (R09839, EC 2.3.1.223). Catalysed by 2-(1,2-epoxy-1,2-dihydrophenyl)acetyl-CoA isomerase: DDD_2180.
Step 7: 5-Carboxy-2-pentenoyl-CoA <=> (3S)-3-Hydroxyadipyl-CoA. Reaction R06942. No gene is listed for this step.
Step 8: (3S)-3-Hydroxyadipyl-CoA <=> 3-Oxoadipyl-CoA. (3S)-3-Hydroxyadipyl-CoA + NAD+ <=> 3-Oxoadipyl-CoA + NADH + H+ (R06941, EC 1.1.1.157). Catalysed by 3-hydroxybutyryl-CoA dehydrogenase: DDD_2182, DDD_2587.
Step 9: 3-Oxoadipyl-CoA <=> Succinyl-CoA. Succinyl-CoA + Acetyl-CoA <=> CoA + 3-Oxoadipyl-CoA (R00829, EC 2.3.1.16). Catalysed by acetyl-CoA acyltransferase: fadA.

[NAD biosynthesis, tryptophan => quinolinate => NAD (module M00912, partly present)]
Step 1: L-Tryptophan <=> L-Formylkynurenine. L-Tryptophan + Oxygen <=> L-Formylkynurenine (R00678, EC 1.13.11.11). Catalysed by tryptophan 2,3-dioxygenase: DDD_0244, DDD_0908.
Step 2: L-Formylkynurenine <=> L-Kynurenine. Reaction R01959. No gene is listed for this step.
Step 3: L-Kynurenine <=> 3-Hydroxy-L-kynurenine. L-Kynurenine + Oxygen + NADPH + H+ <=> 3-Hydroxy-L-kynurenine + NADP+ + H2O (R01960, EC 1.14.13.9). Catalysed by kynurenine 3-monooxygenase: DDD_1882.
Step 4: 3-Hydroxy-L-kynurenine <=> 3-Hydroxyanthranilate. 3-Hydroxy-L-kynurenine + H2O <=> 3-Hydroxyanthranilate + L-Alanine (R02668, EC 3.7.1.3). Catalysed by kynureninase: DDD_1885.
Step 5: 3-Hydroxyanthranilate <=> 2-Amino-3-carboxymuconate semialdehyde. 3-Hydroxyanthranilate + Oxygen <=> 2-Amino-3-carboxymuconate semialdehyde (R02665, EC 1.13.11.6). Catalysed by 3-hydroxyanthranilate 3,4-dioxygenase: DDD_1705.
Step 6: 2-Amino-3-carboxymuconate semialdehyde <=> Quinolinate. Quinolinate + H2O <=> 2-Amino-3-carboxymuconate semialdehyde (R04293). Non-enzymatic.
Step 7: Quinolinate <=> Nicotinate D-ribonucleotide. Nicotinate D-ribonucleotide + Diphosphate + CO2 <=> Quinolinate + 5-Phospho-alpha-D-ribose 1-diphosphate (R03348, EC 2.4.2.19). Catalysed by nicotinate-nucleotide pyrophosphorylase (carboxylating): DDD_3229.
Step 8: Nicotinate D-ribonucleotide <=> Deamino-NAD+. ATP + Nicotinate D-ribonucleotide <=> Diphosphate + Deamino-NAD+ (R03005, EC 2.7.7.18). Catalysed by nicotinate-nucleotide adenylyltransferase: nadD (DDD_1660).
Step 9: Deamino-NAD+ <=> NAD+. ATP + Deamino-NAD+ + Ammonia <=> AMP + Diphosphate + NAD+ (R00189, EC 6.3.1.5). Catalysed by NAD+ synthase: DDD_0816.

[De novo pyrimidine biosynthesis, glutamine (+ PRPP) => UMP (module M00051, partly present)]
Step 1: L-Glutamine <=> Carbamoyl phosphate. 2 ATP + L-Glutamine + HCO3- + H2O <=> 2 ADP + Orthophosphate + L-Glutamate + Carbamoyl phosphate (R00575, EC 6.3.5.5). Catalysed by carbamoyl-phosphate synthase large subunit: carB (DDD_3272); carbamoyl-phosphate synthase small subunit: carA (DDD_0514).
Step 2: Carbamoyl phosphate <=> N-Carbamoyl-L-aspartate. Carbamoyl phosphate + L-Aspartate <=> Orthophosphate + N-Carbamoyl-L-aspartate (R01397, EC 2.1.3.2). Catalysed by aspartate carbamoyltransferase catalytic subunit: pyrB (DDD_3309).
Step 3: N-Carbamoyl-L-aspartate <=> (S)-Dihydroorotate. (S)-Dihydroorotate + H2O <=> N-Carbamoyl-L-aspartate (R01993, EC 3.5.2.3). Catalysed by dihydroorotase: pyrC (DDD_1060), DDD_3049.
Step 4: (S)-Dihydroorotate <=> Orotate. (S)-Dihydroorotate + Quinone <=> Orotate + Hydroquinone (R01868, EC 1.3.5.2). Catalysed by dihydroorotate dehydrogenase: DDD_2158.
Step 5: Orotate + 5-Phospho-alpha-D-ribose 1-diphosphate <=> Orotidine 5'-phosphate. Orotidine 5'-phosphate + Diphosphate <=> Orotate + 5-Phospho-alpha-D-ribose 1-diphosphate (R01870, EC 2.4.2.10). Catalysed by orotate phosphoribosyltransferase: pyrE (DDD_0566).
Step 6: Orotidine 5'-phosphate <=> UMP. Orotidine 5'-phosphate <=> UMP + CO2 (R00965, EC 4.1.1.23). Catalysed by orotidine-5'-phosphate decarboxylase: DDD_2760.

[Tryptophan metabolism, tryptophan => kynurenine => 2-aminomuconate (module M00038, partly present)]
Step 1: L-Tryptophan <=> L-Formylkynurenine. Reaction R00678 (DDD_0244, DDD_0908), as in step 1 of module M00912.
Step 2: L-Formylkynurenine <=> L-Kynurenine. Reaction R01959. No gene is listed for this step.
Step 3: L-Kynurenine <=> 3-Hydroxy-L-kynurenine. Reaction R01960 (DDD_1882), as in step 3 of module M00912.
Step 4: 3-Hydroxy-L-kynurenine <=> 3-Hydroxyanthranilate. Reaction R02668 (DDD_1885), as in step 4 of module M00912.
Step 5: 3-Hydroxyanthranilate <=> 2-Amino-3-carboxymuconate semialdehyde. Reaction R02665 (DDD_1705), as in step 5 of module M00912.
Step 6: 2-Amino-3-carboxymuconate semialdehyde <=> 2-Aminomuconate semialdehyde. 2-Amino-3-carboxymuconate semialdehyde <=> 2-Aminomuconate semialdehyde + CO2 (R04323, EC 4.1.1.45). Catalysed by aminocarboxymuconate-semialdehyde decarboxylase: DDD_2058.
Step 7: 2-Aminomuconate semialdehyde <=> 2-Aminomuconate. 2-Aminomuconate semialdehyde + NAD+ + H2O <=> 2-Aminomuconate + H+ + NADH (R03889, EC 1.2.1.32). Catalysed by aminomuconate-semialdehyde/2-hydroxymuconate-6-semialdehyde dehydrogenase: DDD_2048.

[PreQ1 biosynthesis, GTP => 7-Aminomethyl-7-deazaguanine (module M00988, partly present)]
Step 1: GTP <=> Formamidopyrimidine nucleoside triphosphate. Reaction R00428 (DDD_2103, folE), as in step 1 of module M00126.
Step 2: Formamidopyrimidine nucleoside triphosphate <=> 2,5-Diaminopyrimidine nucleoside triphosphate. Reaction R05046 (DDD_2103, folE), as in step 2 of module M00126.
Step 3: 2,5-Diaminopyrimidine nucleoside triphosphate <=> 2,5-Diamino-6-(5'-triphosphoryl-3',4'-trihydroxy-2'-oxopentyl)-amino-4-oxopyrimidine. Reaction R05048 (DDD_2103, folE), as in step 3 of module M00126.
Step 4: 2,5-Diamino-6-(5'-triphosphoryl-3',4'-trihydroxy-2'-oxopentyl)-amino-4-oxopyrimidine <=> 7,8-Dihydroneopterin 3'-triphosphate. Reaction R04639 (DDD_2103, folE), as in step 4 of module M00126.
Step 5: 7,8-Dihydroneopterin 3'-triphosphate <=> 6-Carboxy-5,6,7,8-tetrahydropterin. 7,8-Dihydroneopterin 3'-triphosphate + H2O <=> 6-Carboxy-5,6,7,8-tetrahydropterin + Acetaldehyde + Triphosphate (R09959, EC 4.1.2.50). Catalysed by 6-pyruvoyltetrahydropterin/6-carboxytetrahydropterin synthase: DDD_1240, DDD_2087.
Step 6: 6-Carboxy-5,6,7,8-tetrahydropterin <=> 7-Carboxy-7-carbaguanine. 6-Carboxy-5,6,7,8-tetrahydropterin <=> 7-Carboxy-7-carbaguanine + Ammonia (R10002, EC 4.3.99.3). Catalysed by 7-carboxy-7-deazaguanine synthase: DDD_0425.
Step 7: 7-Carboxy-7-carbaguanine <=> 7-Cyano-7-carbaguanine. Reaction R09978. No gene is listed for this step.
Step 8: 7-Cyano-7-carbaguanine <=> 7-Aminomethyl-7-carbaguanine. Reaction R07605. No gene is listed for this step.

[Shikimate pathway, phosphoenolpyruvate + erythrose-4P => chorismate (module M00022, partly present)]
Step 1: Phosphoenolpyruvate + D-Erythrose 4-phosphate <=> 2-Dehydro-3-deoxy-D-arabino-heptonate 7-phosphate. Reaction R01826. No gene is listed for this step.
Step 2: 2-Dehydro-3-deoxy-D-arabino-heptonate 7-phosphate <=> 3-Dehydroquinate. 2-Dehydro-3-deoxy-D-arabino-heptonate 7-phosphate <=> 3-Dehydroquinate + Orthophosphate (R03083, EC 4.2.3.4). Catalysed by 3-dehydroquinate synthase: DDD_2868.
Step 3: 3-Dehydroquinate <=> 3-Dehydroshikimate. 3-Dehydroquinate <=> 3-Dehydroshikimate + H2O (R03084, EC 4.2.1.10). Catalysed by 3-dehydroquinate dehydratase II: aroQ (DDD_2151).
Step 4: 3-Dehydroshikimate <=> Shikimate. Reaction R02413. No gene is listed for this step.
Step 5: Shikimate <=> Shikimate 3-phosphate. ATP + Shikimate <=> ADP + Shikimate 3-phosphate (R02412, EC 2.7.1.71). Catalysed by shikimate kinase: aroK (DDD_2399).
Step 6: Shikimate 3-phosphate <=> 5-O-(1-Carboxyvinyl)-3-phosphoshikimate. Phosphoenolpyruvate + Shikimate 3-phosphate <=> Orthophosphate + 5-O-(1-Carboxyvinyl)-3-phosphoshikimate (R03460, EC 2.5.1.19). Catalysed by 3-phosphoshikimate 1-carboxyvinyltransferase: DDD_1911.
Step 7: 5-O-(1-Carboxyvinyl)-3-phosphoshikimate <=> Chorismate. 5-O-(1-Carboxyvinyl)-3-phosphoshikimate <=> Chorismate + Orthophosphate (R01714, EC 4.2.3.5). Catalysed by chorismate synthase: DDD_3062.

[Pyrimidine deoxyribonucleotide biosynthesis, UDP => dTTP (module M00938, partly present)]
Step 1: UDP <=> dUDP. Reaction R02018 (nrdA, DDD_1024), as in step 7 of module M00053.
Step 2: dUDP <=> dUTP. Reaction R02331 (ndk), as in step 8 of module M00053.
Step 3: dUTP <=> dUMP. dUTP + H2O <=> dUMP + Diphosphate (R02100, EC 3.6.1.23). Catalysed by dUTP diphosphatase: dut (DDD_1543).
Step 4: dUMP <=> dTMP. dUMP + 5,10-Methylenetetrahydrofolate <=> Dihydrofolate + dTMP (R02101, EC 2.1.1.45). Catalysed by thymidylate synthase: thyA (DDD_1038).
Step 5: dTMP <=> dTDP. Reaction R02094. No gene is listed for this step.
Step 6: dTDP <=> dTTP. ATP + dTDP <=> ADP + dTTP (R02093, EC 2.7.4.6). Catalysed by nucleoside-diphosphate kinase: ndk.

[Glucuronate degradation, glucuronate => pyruvate + glyceraldehyde-3P (module M00061, partly present)]
Step 1: D-Glucuronate <=> D-Fructuronate (R01482, EC 5.3.1.12). Catalysed by glucuronate isomerase: DDD_0346.
Step 2: D-Fructuronate <=> D-Mannonate. Reaction R02454. No gene is listed for this step.
Step 3: D-Mannonate <=> 2-Dehydro-3-deoxy-D-gluconate. D-Mannonate <=> 2-Dehydro-3-deoxy-D-gluconate + H2O (R05606, EC 4.2.1.8). Catalysed by mannonate dehydratase: DDD_0339.
Step 4: 2-Dehydro-3-deoxy-D-gluconate <=> 2-Dehydro-3-deoxy-6-phospho-D-gluconate. ATP + 2-Dehydro-3-deoxy-D-gluconate <=> ADP + 2-Dehydro-3-deoxy-6-phospho-D-gluconate (R01541, EC 2.7.1.45). Catalysed by 2-dehydro-3-deoxygluconokinase: DDD_0358.
Step 5: 2-Dehydro-3-deoxy-6-phospho-D-gluconate <=> Pyruvate + D-Glyceraldehyde 3-phosphate. 2-Dehydro-3-deoxy-6-phospho-D-gluconate <=> D-Glyceraldehyde 3-phosphate + Pyruvate (R05605, EC 4.1.2.14). Catalysed by 2-dehydro-3-deoxyphosphogluconate aldolase / (4S)-4-hydroxy-2-oxoglutarate aldolase: DDD_0357.

[Tyrosine degradation, tyrosine => homogentisate (module M00044, partly present)]
Step 1: L-Tyrosine <=> 3-(4-Hydroxyphenyl)pyruvate. L-Tyrosine + 2-Oxoglutarate <=> 3-(4-Hydroxyphenyl)pyruvate + L-Glutamate (R00734, EC 2.6.1.1, 2.6.1.9). Catalysed by aspartate aminotransferase: aspB (DDD_0580), aatA (DDD_1856); histidinol-phosphate aminotransferase: hisC.
Step 2: 3-(4-Hydroxyphenyl)pyruvate <=> Homogentisate. 3-(4-Hydroxyphenyl)pyruvate + Oxygen <=> Homogentisate + CO2 (R02521, EC 1.13.11.27). Catalysed by 4-hydroxyphenylpyruvate dioxygenase: DDD_0906.
Step 3: Homogentisate <=> 4-Maleylacetoacetate. Homogentisate + Oxygen <=> 4-Maleylacetoacetate (R02519, EC 1.13.11.5). Catalysed by homogentisate 1,2-dioxygenase: DDD_0904.
Step 4: 4-Maleylacetoacetate <=> 4-Fumarylacetoacetate. Reaction R03181. No gene is listed for this step.
